One subsystem of Prokaryote_Universal (emmamglass/reconstructor), a genome-scale metabolic model of an organism or community that the file does not name: 14 reactions.
The model file names no subsystems; reactions are grouped by the subsystem or pathway that their identifiers have in BiGG, VMH, KEGG or MetaCyc, so a group may be only a fragment of its pathway.

reaction | equation | compartment | EC | gene rule | PMID
rxn07843 | H2O + NADPH + Isopentenyl-ADP => NADP + 3 H+ + trans-Zeatin riboside diphosphate | cytosol | - | - | -
rxn45060_c | O2 + Isopentenyl-ADP + Red-NADPH-Hemoprotein-Reductases <=> H2O + H+ + Flavin + trans-Zeatin riboside diphosphate | cytosol | - | - | -
rxn41453_c | O2 + Isopentenyl-AMP + Red-NADPH-Hemoprotein-Reductases <=> H2O + H+ + Flavin + trans-Zeatin riboside monophosphate | cytosol | - | - | -
rxn42403_c | O2 + Isopentenyl-ATP + Red-NADPH-Hemoprotein-Reductases <=> H2O + H+ + Flavin + trans-Zeatin riboside triphosphate | cytosol | - | - | -
RXN-4314 | H2O + trans-Zeatin riboside monophosphate <=> ribose-5-phosphate + Zeatin | cytosol | - | - | -
N6-(delta2-isopentenyl)-adenosine 5'-monophosphate phosphoribohydrolase | H2O + Isopentenyl-AMP <=> ribose-5-phosphate + N6-Dimethylallyladenine | cytosol | 3.2.2.- | - | -
RXN-4314 | H2O + trans-Zeatin riboside monophosphate <=> ribose-5-phosphate + Zeatin | cytosol | - | - | -
rxn07857 | H2O + N6-Dimethylallyladenine <=> 2 H+ + Zeatin | cytosol | - | - | -
RXN-4317 | H2O + N6-Dimethylallyladenine <=> 2 H+ + Zeatin | cytosol | - | - | -
rxn11509 | H2O + NADPH + Isopentenyl-ATP => NADP + 3 H+ + trans-Zeatin riboside triphosphate | cytosol | - | - | -
rxn11693 | H2O + NADPH + Isopentenyl-AMP => NADP + 3 H+ + trans-Zeatin riboside monophosphate | cytosol | - | - | -
RXN-4306 | H2O + NADPH + Isopentenyl-ADP => NADP + 3 H+ + trans-Zeatin riboside diphosphate | cytosol | - | - | -
RXN-4304 | H2O + NADPH + Isopentenyl-ATP => NADP + 3 H+ + trans-Zeatin riboside triphosphate | cytosol | - | - | -
RXN-4308 | H2O + NADPH + Isopentenyl-AMP => NADP + 3 H+ + trans-Zeatin riboside monophosphate | cytosol | - | - | -

Subsystem: trans-zeatin biosynthesis